A KEGG organism pathway
Organism: Lysobacter antibioticus 76 (Prokaryotes > Bacteria > other Gammaproteobacteria > Lysobacter)
Derived from the reference map by orthology, which does not show that the pathway is active here.

## Reaction sequence 1
1) ADP => dADP. dADP + Thioredoxin disulfide + H2O <=> Thioredoxin + ADP (R02017, EC 1.17.4.1). Catalysed by ribonucleoside-diphosphate reductase alpha chain: LA76x_0868, LA76x_4116; ribonucleoside-diphosphate reductase beta chain: LA76x_4117.
2) dADP <=> dATP. ATP + dADP <=> ADP + dATP (R01137, EC 2.7.4.6). Catalysed by nucleoside-diphosphate kinase: LA76x_2332.
3) New starting compound: GDP => dGDP. dGDP + Thioredoxin disulfide + H2O <=> GDP + Thioredoxin (R02019, EC 1.17.4.1). Catalysed by ribonucleoside-diphosphate reductase alpha chain: LA76x_0868, LA76x_4116; ribonucleoside-diphosphate reductase beta chain: LA76x_4117.
4) dGDP <=> dGTP. ATP + dGDP <=> ADP + dGTP (R01857, EC 2.7.4.6). Catalysed by nucleoside-diphosphate kinase: LA76x_2332.
5) New starting compound: CDP => dCDP. dCDP + Thioredoxin disulfide + H2O <=> Thioredoxin + CDP (R02024, EC 1.17.4.1). Catalysed by ribonucleoside-diphosphate reductase alpha chain: LA76x_0868, LA76x_4116; ribonucleoside-diphosphate reductase beta chain: LA76x_4117.
6) dCDP <=> dCTP. ATP + dCDP <=> ADP + dCTP (R02326, EC 2.7.4.6). Catalysed by nucleoside-diphosphate kinase: LA76x_2332.
7) New starting compound: UDP <=> dUDP. dUDP + Thioredoxin disulfide + H2O <=> Thioredoxin + UDP (R02018, EC 1.17.4.1). Catalysed by ribonucleoside-diphosphate reductase alpha chain: LA76x_0868, LA76x_4116; ribonucleoside-diphosphate reductase beta chain: LA76x_4117.
8) dUDP <=> dUTP. ATP + dUDP <=> ADP + dUTP (R02331, EC 2.7.4.6). Catalysed by nucleoside-diphosphate kinase: LA76x_2332.

## Reaction sequence 2
1) UDP <=> dUDP. Reaction R02018 (LA76x_0868, LA76x_4116, LA76x_4117), as in step 7 of reaction sequence 1.
2) dUDP <=> dUTP. Reaction R02331 (LA76x_2332), as in step 8 of reaction sequence 1.
3) dUTP => dUMP. dUTP + H2O <=> dUMP + Diphosphate (R02100, EC 3.6.1.23). Catalysed by dUTP diphosphatase: dut (LA76x_4632).
4) dUMP => dTMP. dUMP + 5,10-Methylenetetrahydrofolate <=> Dihydrofolate + dTMP (R02101, EC 2.1.1.45). Catalysed by thymidylate synthase: thyA (LA76x_4046).
5) dTMP => dTDP. ATP + dTMP <=> ADP + dTDP (R02094, EC 2.7.4.9). Catalysed by dTMP kinase: tmk (LA76x_3495).
6) dTDP <=> dTTP. ATP + dTDP <=> ADP + dTTP (R02093, EC 2.7.4.6). Catalysed by nucleoside-diphosphate kinase: LA76x_2332.

## Reaction sequence 3
1) IMP => Xanthosine 5'-phosphate. IMP + NAD+ + H2O <=> Xanthosine 5'-phosphate + NADH + H+ (R01130, EC 1.1.1.205). Catalysed by IMP dehydrogenase: guaB (LA76x_2348).
2) Xanthosine 5'-phosphate => GMP. ATP + Xanthosine 5'-phosphate + Ammonia <=> AMP + Diphosphate + GMP (R01230, EC 6.3.5.2). Catalysed by GMP synthase (glutamine-hydrolysing): LA76x_0146, LA76x_2100, guaA (LA76x_2349). Alternatively: ATP + Xanthosine 5'-phosphate + L-Glutamine + H2O <=> AMP + Diphosphate + GMP + L-Glutamate (R01231, EC 6.3.5.2). Catalysed by GMP synthase (glutamine-hydrolysing): LA76x_0146, LA76x_2100, guaA.
3) GMP <=> GDP. ATP + GMP <=> ADP + GDP (R00332, EC 2.7.4.8). Catalysed by guanylate kinase: gmk (LA76x_4174).
4) GDP <=> GTP. ATP + GDP <=> ADP + GTP (R00330, EC 2.7.4.6). Catalysed by nucleoside-diphosphate kinase: LA76x_2332.

## Reaction sequence 4
1) UMP <=> UDP. ATP + UMP <=> ADP + UDP (R00158, EC 2.7.4.22). Catalysed by uridylate kinase: pyrH (LA76x_1924).
2) UDP <=> UTP. ATP + UDP <=> ADP + UTP (R00156, EC 2.7.4.6). Catalysed by nucleoside-diphosphate kinase: LA76x_2332.
3) UTP => CTP. ATP + UTP + Ammonia <=> ADP + Orthophosphate + CTP (R00571, EC 6.3.4.2). Catalysed by CTP synthase: pyrG (LA76x_3707). Alternatively: ATP + UTP + L-Glutamine + H2O <=> ADP + Orthophosphate + CTP + L-Glutamate (R00573, EC 6.3.4.2). Catalysed by CTP synthase: pyrG.
4) CTP <=> CDP. ATP + CDP <=> ADP + CTP (R00570, EC 2.7.4.6). Catalysed by nucleoside-diphosphate kinase: LA76x_2332.

## Reaction sequence 5
1) IMP => N6-(1,2-Dicarboxyethyl)-AMP. GTP + IMP + L-Aspartate <=> GDP + Orthophosphate + N6-(1,2-Dicarboxyethyl)-AMP (R01135, EC 6.3.4.4). Catalysed by adenylosuccinate synthase: purA (LA76x_3670).
2) N6-(1,2-Dicarboxyethyl)-AMP => AMP. N6-(1,2-Dicarboxyethyl)-AMP <=> Fumarate + AMP (R01083, EC 4.3.2.2). Catalysed by adenylosuccinate lyase: purB (LA76x_2500).
3) AMP <=> ADP. ATP + AMP <=> 2 ADP (R00127, EC 2.7.4.3). Catalysed by adenylate kinase: adk (LA76x_4219).
4) ADP <=> ATP. ATP + NDP <=> ADP + Nucleoside triphosphate (R00331, EC 2.7.4.6). Catalysed by nucleoside-diphosphate kinase: LA76x_2332.

## Reaction sequence 6 (genes listed for only part of it)
1) AMP => IMP. Reaction R00181. No gene is listed for this step.
2) IMP => Inosine. IMP + H2O <=> Inosine + Orthophosphate (R01126, EC 3.1.3.5). Catalysed by 5'-nucleotidase: LA76x_2534; 5'/3'-nucleotidase: surE (LA76x_3695).
3) From the substrate of step 1: AMP => Adenosine. AMP + H2O <=> Adenosine + Orthophosphate (R00183, EC 3.1.3.5). Catalysed by 5'-nucleotidase: LA76x_2534; 5'/3'-nucleotidase: surE.
4) Adenosine => Inosine. Adenosine + H2O <=> Inosine + Ammonia (R01560, EC 3.5.4.4). Catalysed by purine-nucleoside/S-methyl-5'-thioadenosine phosphorylase / adenosine deaminase: LA76x_1208.
5) Inosine <=> Hypoxanthine. Inosine + Orthophosphate <=> Hypoxanthine + alpha-D-Ribose 1-phosphate (R01863, EC 2.4.2.1). Catalysed by purine-nucleoside/S-methyl-5'-thioadenosine phosphorylase / adenosine deaminase: LA76x_1208.
6) Hypoxanthine => Xanthine. Reaction R01768 or R01769. No gene is listed for this step.
7) Xanthine => Urate. Reaction R02103 or R02107. No gene is listed for this step.

## Reaction sequence 7 (genes listed for only part of it)
1) GMP => Guanosine. GMP + H2O <=> Guanosine + Orthophosphate (R01227, EC 3.1.3.5). Catalysed by 5'-nucleotidase: LA76x_2534; 5'/3'-nucleotidase: surE.
2) Guanosine <=> Guanine. Guanosine + Orthophosphate <=> Guanine + alpha-D-Ribose 1-phosphate (R02147, EC 2.4.2.1). Catalysed by purine-nucleoside/S-methyl-5'-thioadenosine phosphorylase / adenosine deaminase: LA76x_1208.
3) Guanine => Xanthine. Reaction R01676. No gene is listed for this step.
4) Xanthine => Urate. Reaction R02103 or R02107. No gene is listed for this step.

## Further reactions
AMP => Adenine. AMP + H2O <=> Adenine + D-Ribose 5-phosphate (R00182, EC 3.2.2.4). Catalysed by AMP nucleosidase: LA76x_4527; pyrimidine/purine-5'-nucleotide nucleosidase: LA76x_1734.
Adenine <=> AMP. AMP + Diphosphate <=> Adenine + 5-Phospho-alpha-D-ribose 1-diphosphate (R00190, EC 2.4.2.7). Catalysed by adenine phosphoribosyltransferase: apt (LA76x_4019).
Hypoxanthine => IMP. IMP + Diphosphate <=> Hypoxanthine + 5-Phospho-alpha-D-ribose 1-diphosphate (R01132, EC 2.4.2.8). Catalysed by hypoxanthine phosphoribosyltransferase: LA76x_3473.
dGMP => Deoxyguanosine. dGMP + H2O <=> Deoxyguanosine + Orthophosphate (R01968, EC 3.1.3.5). Catalysed by 5'-nucleotidase: LA76x_2534; 5'/3'-nucleotidase: surE.
Guanine => GMP. GMP + Diphosphate <=> Guanine + 5-Phospho-alpha-D-ribose 1-diphosphate (R01229, EC 2.4.2.8). Catalysed by hypoxanthine phosphoribosyltransferase: LA76x_3473.
dGMP <=> dGDP. ATP + dGMP <=> ADP + dGDP (R02090, EC 2.7.4.8). Catalysed by guanylate kinase: gmk.
CMP => Cytosine. CMP + H2O <=> Cytosine + D-Ribose 5-phosphate (R00510, EC 3.2.2.10). Catalysed by pyrimidine/purine-5'-nucleotide nucleosidase: LA76x_1734.
Cytosine => Uracil. Cytosine + H2O <=> Uracil + Ammonia (R00974, EC 3.5.4.1). Catalysed by cytosine/creatinine deaminase: LA76x_0819.
Uracil => UMP. UMP + Diphosphate <=> Uracil + 5-Phospho-alpha-D-ribose 1-diphosphate (R00966, EC 2.4.2.9). Catalysed by uracil phosphoribosyltransferase: upp (LA76x_1792).
UMP => Uridine. UMP + H2O <=> Uridine + Orthophosphate (R00963, EC 3.1.3.5). Catalysed by 5'-nucleotidase: LA76x_2534; 5'/3'-nucleotidase: surE.
UMP => Uracil. UMP + H2O <=> Uracil + D-Ribose 5-phosphate (R12955, EC 3.2.2.10). Catalysed by pyrimidine/purine-5'-nucleotide nucleosidase: LA76x_1734.
CMP => Cytidine. CMP + H2O <=> Cytidine + Orthophosphate (R00511, EC 3.1.3.5). Catalysed by 5'-nucleotidase: LA76x_2534; 5'/3'-nucleotidase: surE.
CMP <=> CDP. ATP + CMP <=> ADP + CDP (R00512, EC 2.7.4.25). Catalysed by CMP/dCMP kinase: cmk (LA76x_2317).
dUMP => dUDP. ATP + dUMP <=> ADP + dUDP (R02098, EC 2.7.4.9). Catalysed by dTMP kinase: tmk.
dUMP => Deoxyuridine. dUMP + H2O <=> Deoxyuridine + Orthophosphate (R02102, EC 3.1.3.5). Catalysed by 5'-nucleotidase: LA76x_2534; 5'/3'-nucleotidase: surE.
Deoxyuridine => dUMP. ATP + Deoxyuridine <=> ADP + dUMP (R02099, EC 2.7.1.21). Catalysed by thymidine kinase: LA76x_0112.
dCMP => Deoxycytidine. dCMP + H2O <=> Deoxycytidine + Orthophosphate (R01664, EC 3.1.3.5). Catalysed by 5'-nucleotidase: LA76x_2534; 5'/3'-nucleotidase: surE.
dCMP <=> dCDP. ATP + dCMP <=> ADP + dCDP (R01665, EC 2.7.4.25). Catalysed by CMP/dCMP kinase: cmk.
dCTP => dUTP. dCTP + H2O <=> dUTP + Ammonia (R02325, EC 3.5.4.13). Catalysed by dCTP deaminase: dcd (LA76x_2081).
dTMP => Thymidine. dTMP + H2O <=> Thymidine + Orthophosphate (R01569, EC 3.1.3.5). Catalysed by 5'-nucleotidase: LA76x_2534; 5'/3'-nucleotidase: surE.
Thymidine => dTMP. ATP + Thymidine <=> ADP + dTMP (R01567, EC 2.7.1.21). Catalysed by thymidine kinase: LA76x_0112.
dTMP => Thymine. dTMP + H2O <=> Thymine + 2-Deoxy-D-ribose 1-phosphate (R12956, EC 3.2.2.10). Catalysed by pyrimidine/purine-5'-nucleotide nucleosidase: LA76x_1734.
Thymidine <=> Thymine. Thymidine + Orthophosphate <=> Thymine + 2-Deoxy-D-ribose 1-phosphate (R01570, EC 2.4.2.4). Catalysed by thymidine phosphorylase: LA76x_2898.
dTTP => dTMP. dTTP + H2O <=> dTMP + Diphosphate (R11323, EC 3.6.1.9, 3.6.1.-). Catalysed by nucleoside triphosphate diphosphatase: mazG (LA76x_4063); nucleoside triphosphate pyrophosphatase: maf (LA76x_1888).
Adenosine <=> AMP. ATP + Adenosine <=> ADP + AMP (R00185, EC 2.7.1.20). Catalysed by adenosine kinase: LA76x_0828.
Adenosine <=> Adenine. Adenosine + Orthophosphate <=> Adenine + alpha-D-Ribose 1-phosphate (R01561, EC 2.4.2.1). Catalysed by purine-nucleoside/S-methyl-5'-thioadenosine phosphorylase / adenosine deaminase: LA76x_1208.
Xanthine => Xanthosine 5'-phosphate. Xanthosine 5'-phosphate + Diphosphate <=> Xanthine + 5-Phospho-alpha-D-ribose 1-diphosphate (R02142, EC 2.4.2.8). Catalysed by hypoxanthine phosphoribosyltransferase: LA76x_3473.
Xanthosine 5'-phosphate => Xanthosine. Xanthosine 5'-phosphate + H2O <=> Xanthosine + Orthophosphate (R02719, EC 3.1.3.5). Catalysed by 5'-nucleotidase: LA76x_2534; 5'/3'-nucleotidase: surE.
ATP => AMP. ATP + H2O <=> AMP + Diphosphate (R00087, EC 3.6.1.9). Catalysed by nucleoside triphosphate diphosphatase: mazG.
GTP => GMP. GTP + H2O <=> GMP + Diphosphate (R00426, EC 3.6.1.9). Catalysed by nucleoside triphosphate diphosphatase: mazG.
UTP => UMP. UTP + H2O <=> UMP + Diphosphate (R00662, EC 3.6.1.9, 3.6.1.-). Catalysed by nucleoside triphosphate diphosphatase: mazG; nucleoside triphosphate pyrophosphatase: maf; UTP pyrophosphatase: LA76x_3069.
CTP => CMP. CTP + H2O <=> CMP + Diphosphate (R00515, EC 3.6.1.9, 3.6.1.-). Catalysed by nucleoside triphosphate diphosphatase: mazG; nucleoside triphosphate pyrophosphatase: maf.
XTP => Xanthosine 5'-phosphate. XTP + H2O <=> Xanthosine 5'-phosphate + Diphosphate (R02720, EC 3.6.1.66). Catalysed by XTP/dITP diphosphohydrolase: rdgB (LA76x_4179).
dIDP <=> dITP. ATP + dIDP <=> ADP + dITP (R03530, EC 2.7.4.6). Catalysed by nucleoside-diphosphate kinase: LA76x_2332.
dITP => 2'-Deoxyinosine 5'-phosphate. dITP + H2O <=> 2'-Deoxyinosine 5'-phosphate + Diphosphate (R03531, EC 3.6.1.66). Catalysed by XTP/dITP diphosphohydrolase: rdgB.
2'-Deoxyinosine 5'-phosphate => Deoxyinosine. 2'-Deoxyinosine 5'-phosphate + H2O <=> Deoxyinosine + Orthophosphate (R12958, EC 3.1.3.5). Catalysed by 5'-nucleotidase: LA76x_2534; 5'/3'-nucleotidase: surE.
IDP <=> ITP. ATP + IDP <=> ADP + ITP (R00722, EC 2.7.4.6). Catalysed by nucleoside-diphosphate kinase: LA76x_2332.
dAMP <=> dADP. ATP + dAMP <=> ADP + dADP (R01547, EC 2.7.4.3). Catalysed by adenylate kinase: adk.
dAMP => Deoxyadenosine. dAMP + H2O <=> Deoxyadenosine + Orthophosphate (R02088, EC 3.1.3.5). Catalysed by 5'-nucleotidase: LA76x_2534; 5'/3'-nucleotidase: surE.

This pathway is Nucleotide metabolism - Lysobacter antibioticus 76.
KEGG pathway lab01232
Class: Pathway map

## Modules complete in this genome
Adenine ribonucleotide biosynthesis, IMP => ADP,ATP (M00049)
Guanine ribonucleotide biosynthesis, IMP => GDP,GTP (M00050)
Pyrimidine ribonucleotide biosynthesis, UMP => UDP/UTP,CDP/CTP (M00052)
Deoxyribonucleotide biosynthesis, ADP/GDP/CDP/UDP => dATP/dGTP/dCTP/dUTP (M00053)
Pyrimidine deoxyribonucleotide biosynthesis, UDP => dTTP (M00938)
